One subsystem of Gut microbiome atlas model msp_0720, a genome-scale metabolic model of [Clostridium] sp. CAG:1024 (metagenomic species pangenome msp_0720): 3 reactions.
The model file names no subsystems; reactions are grouped by the subsystem or pathway that their identifiers have in BiGG, VMH, KEGG or MetaCyc, so a group may be only a fragment of its pathway.

- H2O + 2-Hydroxymuconic semialdehyde => Formate + H+ + Oxopent-4-enoate in the cytosol. 2-hydroxymuconic semi-aldehyde (EC 3.7.1.9), no gene assigned.
- NADH + H+ + 2-Oxocyclohexane-1-carbonyl-CoA => NAD + 2-Hydroxycyclohexane-1-carboxyl-CoA in the cytosol. rxn03864 (EC 1.1.1.-), no gene assigned.
- CoA + 3-Ketopimelyl-CoA => Acetyl-CoA + Glutaryl-CoA in the cytosol. dicarboxylate 3oxoacyl-coa thiolase (c7:0) (EC 2.3.1.-), no gene assigned.

Subsystem: Benzoate degradation